One subsystem of Model Exported from COBRA Toolbox (emilpaulitz/PCM), a genome-scale metabolic model of an organism or community that the file does not name: 5 reactions and 8 genes.

1. uroporphyrinogen I carboxy-lyase, EC 4.1.1.37
   Uroporphyrinogen I => 4 CO2, carbon dioxide + Coproporphyrinogen I  (chloroplast)
   Genes: LOC11416440 or LOC11419047
   Note: Imported from aragem model, gpr from Uniprot

2. protoheme,NADPH---hemoprotein reductase:oxygen oxidoreductase (alpha-methene-oxidizing, hydroxylating), EC 1.14.14.18
   3 O2, oxygen + 5 H+, proton + 3 [Reduced NADPH---hemoprotein reductase] + Heme => 3 H2O, water + 3 [Oxidized NADPH---hemoprotein reductase] + Fe2+ + CO + Biliverdin  (chloroplast)
   Genes: LOC25500514
   Note: Imported from aragem model, gpr from Uniprot

3. (2E,6E)-farnesyl-diphosphate:protoheme IX farnesyltranstransferase, EC 2.5.1.141
   H2O, water + 2 H+, proton + [PR010301] trans_trans-Farnesyl_diphosphate + Heme => Diphosphate, Pyrophosphate + Heme O  (chloroplast)
   Genes: Potri.002G216100
   Note: Evidence and GPR from Uniprot or BRENDA

4. S-adenosyl-L-methionine:uroporphyrinogen-III C-methyltransferase, EC 2.1.1.107
   2 S-Adenosylmethionine + Uroporphyrinogen_III => 2 Adenosylhomocysteine + Precorrin 2  (chloroplast)
   Genes: LOC11424663 or LOC25497997
   Note: Imported from aragem model, gpr from Uniprot

5. coproporphyrinogen-III:S-adenosyl-L-methionine oxidoreductase(decarboxylating), EC 1.3.98.3
   2 S-Adenosylmethionine + Coproporphyrinogen_III => 2 CO2, carbon dioxide + 2 L-Methionine + Protoporphyrinogen_IX + 2 5'-Deoxyadenosine  (chloroplast)
   Genes: Potri.015G090400 or Potri.012G092900
   Note: Evidence and GPR from Uniprot or BRENDA

Subsystem: Porphyrin metabolism